One subsystem of Mus musculus (SchroederLabWSU/ecMMU1868-TPS), a genome-scale metabolic model of Mus musculus: 1421 reactions and 65 genes (part 6 of 11).

- H+ [endoplasmic_reticulum] + NADPH [endoplasmic_reticulum] + Oxygen [endoplasmic_reticulum] + 1.23229 prot_D3YYZ0 [cytoplasm] + simvastatin lactone form [endoplasmic_reticulum] -> 6'-beta-hydroxy simvastatin lactone [endoplasmic_reticulum] + H2O [endoplasmic_reticulum] + NADP+ [endoplasmic_reticulum]. Oxidation of simvastatin to 6-beta-hydroxy simvastatin, encoded by Cyp3a57.
- H+ [endoplasmic_reticulum] + NADPH [endoplasmic_reticulum] + Oxygen [endoplasmic_reticulum] + 0.224103 prot_Q9JMA7 [cytoplasm] + simvastatin lactone form [endoplasmic_reticulum] -> 6'-beta-hydroxy simvastatin lactone [endoplasmic_reticulum] + H2O [endoplasmic_reticulum] + NADP+ [endoplasmic_reticulum]. Oxidation of simvastatin to 6-beta-hydroxy simvastatin, encoded by Cyp3a41b.
- H+ [endoplasmic_reticulum] + NADPH [endoplasmic_reticulum] + Oxygen [endoplasmic_reticulum] + 0.131597 prot_Q9JMA7 [cytoplasm] + simvastatin lactone form [endoplasmic_reticulum] -> 6'-beta-hydroxy simvastatin lactone [endoplasmic_reticulum] + H2O [endoplasmic_reticulum] + NADP+ [endoplasmic_reticulum]. Oxidation of simvastatin to 6-beta-hydroxy simvastatin, encoded by Cyp3a41a.
- H+ [endoplasmic_reticulum] + NADPH [endoplasmic_reticulum] + Oxygen [endoplasmic_reticulum] + 0.13059 prot_D3Z707 [cytoplasm] + simvastatin lactone form [endoplasmic_reticulum] -> 6'-exomethylene-simvastatin-lactone form [endoplasmic_reticulum] + 2 H2O [endoplasmic_reticulum] + NADP+ [endoplasmic_reticulum]. Oxidation of simvastatin to 6-exomethylene lactone form, encoded by Cyp3a25.
- 6'-exomethylene-simvastatin-lactone form [endoplasmic_reticulum] + NADPH [endoplasmic_reticulum] + 2 Oxygen [endoplasmic_reticulum] + 0.13059 prot_D3Z707 [cytoplasm] -> 6'-beta-carboxy-simvastatin-lactone form [endoplasmic_reticulum] + Hydrogen Peroxide [endoplasmic_reticulum] + NADP+ [endoplasmic_reticulum]. Oxidation of 6-exomethylene simvastatin to 6-beta-hydroxy carboxy simvastatin lactone form, encoded by Cyp3a25.
- 6'-beta-carboxy-simvastatin-lactone form [endoplasmic_reticulum] -> 6'-beta-carboxy-simvastatin-lactone form [cytoplasm]. 6CSMVitr (reversible), no gene assigned.
- 6'-beta-carboxy-simvastatin-lactone form + H2O + 1.55739 prot_Q99JS7 -> 6'-beta-carboxy-simvastatin-acid form + H+ in the cytoplasm. Conversion of 6-beta-carboxy simvastatin lactone to acid form, encoded by Pon3.
- 6'-beta-carboxy-simvastatin-acid form [cytoplasm] + ATP [cytoplasm] + H2O [cytoplasm] -> 6'-beta-carboxy-simvastatin-acid form [extracellular] + ADP [cytoplasm] + H+ [cytoplasm] + Orthophosphate [cytoplasm]. Efflux of 6-beta-carboxy-simvastatin-acid form into bile, no gene assigned.
- 6'-beta-carboxy-simvastatin-lactone form [cytoplasm] -> 6'-beta-carboxy-simvastatin-lactone form [endoplasmic_reticulum]. 6CSMVitr, no gene assigned.
- 6'-exomethylene-simvastatin-lactone form [endoplasmic_reticulum] + NADPH [endoplasmic_reticulum] + 2 Oxygen [endoplasmic_reticulum] + 0.127608 prot_P56655 [cytoplasm] -> 6'-beta-carboxy-simvastatin-lactone form [endoplasmic_reticulum] + Hydrogen Peroxide [endoplasmic_reticulum] + NADP+ [endoplasmic_reticulum]. Oxidation of 6-exomethylene simvastatin to 6-beta-hydroxy carboxy simvastatin lactone form, encoded by Cyp2c38.
- 6'-exomethylene-simvastatin-lactone form [endoplasmic_reticulum] + NADPH [endoplasmic_reticulum] + 2 Oxygen [endoplasmic_reticulum] + 0.126443 prot_Q64458 [cytoplasm] -> 6'-beta-carboxy-simvastatin-lactone form [endoplasmic_reticulum] + Hydrogen Peroxide [endoplasmic_reticulum] + NADP+ [endoplasmic_reticulum]. Oxidation of 6-exomethylene simvastatin to 6-beta-hydroxy carboxy simvastatin lactone form, encoded by Cyp2c29.
- 6'-exomethylene-simvastatin-lactone form [endoplasmic_reticulum] + NADPH [endoplasmic_reticulum] + 2 Oxygen [endoplasmic_reticulum] + 0.126695 prot_P56656 [cytoplasm] -> 6'-beta-carboxy-simvastatin-lactone form [endoplasmic_reticulum] + Hydrogen Peroxide [endoplasmic_reticulum] + NADP+ [endoplasmic_reticulum]. Oxidation of 6-exomethylene simvastatin to 6-beta-hydroxy carboxy simvastatin lactone form, encoded by Cyp2c39.
- 6'-exomethylene-simvastatin-lactone form [endoplasmic_reticulum] + NADPH [endoplasmic_reticulum] + 2 Oxygen [endoplasmic_reticulum] + 10.2836 prot_Q91W87 [cytoplasm] -> 6'-beta-carboxy-simvastatin-lactone form [endoplasmic_reticulum] + Hydrogen Peroxide [endoplasmic_reticulum] + NADP+ [endoplasmic_reticulum]. Oxidation of 6-exomethylene simvastatin to 6-beta-hydroxy carboxy simvastatin lactone form, encoded by Cyp2d22.
- 6'-exomethylene-simvastatin-lactone form [endoplasmic_reticulum] + NADPH [endoplasmic_reticulum] + 2 Oxygen [endoplasmic_reticulum] + 0.526455 prot_Q3UW87 [cytoplasm] -> 6'-beta-carboxy-simvastatin-lactone form [endoplasmic_reticulum] + Hydrogen Peroxide [endoplasmic_reticulum] + NADP+ [endoplasmic_reticulum]. Oxidation of 6-exomethylene simvastatin to 6-beta-hydroxy carboxy simvastatin lactone form, encoded by Cyp3a13.
- 6'-exomethylene-simvastatin-lactone form [endoplasmic_reticulum] + NADPH [endoplasmic_reticulum] + 2 Oxygen [endoplasmic_reticulum] + 0.357375 prot_Q2KHL4 [cytoplasm] -> 6'-beta-carboxy-simvastatin-lactone form [endoplasmic_reticulum] + Hydrogen Peroxide [endoplasmic_reticulum] + NADP+ [endoplasmic_reticulum]. Oxidation of 6-exomethylene simvastatin to 6-beta-hydroxy carboxy simvastatin lactone form, encoded by Cyp3a16.
- 6'-exomethylene-simvastatin-lactone form [endoplasmic_reticulum] + NADPH [endoplasmic_reticulum] + 2 Oxygen [endoplasmic_reticulum] + 3.34191 prot_Q9EQW4 [cytoplasm] -> 6'-beta-carboxy-simvastatin-lactone form [endoplasmic_reticulum] + Hydrogen Peroxide [endoplasmic_reticulum] + NADP+ [endoplasmic_reticulum]. Oxidation of 6-exomethylene simvastatin to 6-beta-hydroxy carboxy simvastatin lactone form, encoded by Cyp3a44.
- 6'-exomethylene-simvastatin-lactone form [endoplasmic_reticulum] + NADPH [endoplasmic_reticulum] + 2 Oxygen [endoplasmic_reticulum] + 0.304686 prot_Q3UEN8 [cytoplasm] -> 6'-beta-carboxy-simvastatin-lactone form [endoplasmic_reticulum] + Hydrogen Peroxide [endoplasmic_reticulum] + NADP+ [endoplasmic_reticulum]. Oxidation of 6-exomethylene simvastatin to 6-beta-hydroxy carboxy simvastatin lactone form, encoded by Cyp3a11.
- 6'-exomethylene-simvastatin-lactone form [endoplasmic_reticulum] + NADPH [endoplasmic_reticulum] + 2 Oxygen [endoplasmic_reticulum] + 0.228801 prot_A0A0G2JE14 [cytoplasm] -> 6'-beta-carboxy-simvastatin-lactone form [endoplasmic_reticulum] + Hydrogen Peroxide [endoplasmic_reticulum] + NADP+ [endoplasmic_reticulum]. Oxidation of 6-exomethylene simvastatin to 6-beta-hydroxy carboxy simvastatin lactone form, encoded by Cyp3a59.
- 6'-exomethylene-simvastatin-lactone form [endoplasmic_reticulum] + NADPH [endoplasmic_reticulum] + 2 Oxygen [endoplasmic_reticulum] + 1.23229 prot_D3YYZ0 [cytoplasm] -> 6'-beta-carboxy-simvastatin-lactone form [endoplasmic_reticulum] + Hydrogen Peroxide [endoplasmic_reticulum] + NADP+ [endoplasmic_reticulum]. Oxidation of 6-exomethylene simvastatin to 6-beta-hydroxy carboxy simvastatin lactone form, encoded by Cyp3a57.
- 6'-exomethylene-simvastatin-lactone form [endoplasmic_reticulum] + NADPH [endoplasmic_reticulum] + 2 Oxygen [endoplasmic_reticulum] + 0.224103 prot_Q9JMA7 [cytoplasm] -> 6'-beta-carboxy-simvastatin-lactone form [endoplasmic_reticulum] + Hydrogen Peroxide [endoplasmic_reticulum] + NADP+ [endoplasmic_reticulum]. Oxidation of 6-exomethylene simvastatin to 6-beta-hydroxy carboxy simvastatin lactone form, encoded by Cyp3a41b.
- 6'-exomethylene-simvastatin-lactone form [endoplasmic_reticulum] + NADPH [endoplasmic_reticulum] + 2 Oxygen [endoplasmic_reticulum] + 0.131597 prot_Q9JMA7 [cytoplasm] -> 6'-beta-carboxy-simvastatin-lactone form [endoplasmic_reticulum] + Hydrogen Peroxide [endoplasmic_reticulum] + NADP+ [endoplasmic_reticulum]. Oxidation of 6-exomethylene simvastatin to 6-beta-hydroxy carboxy simvastatin lactone form, encoded by Cyp3a41a.
- 6'-exomethylene-simvastatin-lactone form [endoplasmic_reticulum] + H2O [endoplasmic_reticulum] + H+ [endoplasmic_reticulum] + NADPH [endoplasmic_reticulum] + Oxygen [endoplasmic_reticulum] + 0.13059 prot_D3Z707 [cytoplasm] -> 6'-beta-hydroxy-methyl-simvastatin-lactone form [endoplasmic_reticulum] + Hydrogen Peroxide [endoplasmic_reticulum] + NADP+ [endoplasmic_reticulum]. Oxidation of 6-exomethylene simvastatin to 6-beta-hydroxy methyl simvastatin, encoded by Cyp3a25.
- 6'-beta-hydroxy-methyl-simvastatin-lactone form [endoplasmic_reticulum] -> 6'-beta-hydroxy-methyl-simvastatin-lactone form [cytoplasm]. 6HMSMVitr (reversible), no gene assigned.
- 6'-beta-hydroxy-methyl-simvastatin-lactone form + H2O + 1.55739 prot_Q99JS7 -> 6'-beta-hydroxy-methyl-simvastatin-acid form + H+ in the cytoplasm. Conversion of 6-beta-hydroxy-methyl simvastatin lactone to acid form, encoded by Pon3.
- 6'-beta-hydroxy-methyl-simvastatin-acid form [cytoplasm] + ATP [cytoplasm] + H2O [cytoplasm] -> 6'-beta-hydroxy-methyl-simvastatin-acid form [extracellular] + ADP [cytoplasm] + H+ [cytoplasm] + Orthophosphate [cytoplasm]. Efflux of 6-beta-hydroxy-methyl-simvastatin-acid into bile, no gene assigned.
- 6'-beta-hydroxy-methyl-simvastatin-lactone form [cytoplasm] -> 6'-beta-hydroxy-methyl-simvastatin-lactone form [endoplasmic_reticulum]. 6HMSMVitr, no gene assigned.
- 6'-exomethylene-simvastatin-lactone form [endoplasmic_reticulum] + H2O [endoplasmic_reticulum] + H+ [endoplasmic_reticulum] + NADPH [endoplasmic_reticulum] + Oxygen [endoplasmic_reticulum] + 0.127608 prot_P56655 [cytoplasm] -> 6'-beta-hydroxy-methyl-simvastatin-lactone form [endoplasmic_reticulum] + Hydrogen Peroxide [endoplasmic_reticulum] + NADP+ [endoplasmic_reticulum]. Oxidation of 6-exomethylene simvastatin to 6-beta-hydroxy methyl simvastatin, encoded by Cyp2c38.
- 6'-exomethylene-simvastatin-lactone form [endoplasmic_reticulum] + H2O [endoplasmic_reticulum] + H+ [endoplasmic_reticulum] + NADPH [endoplasmic_reticulum] + Oxygen [endoplasmic_reticulum] + 0.126443 prot_Q64458 [cytoplasm] -> 6'-beta-hydroxy-methyl-simvastatin-lactone form [endoplasmic_reticulum] + Hydrogen Peroxide [endoplasmic_reticulum] + NADP+ [endoplasmic_reticulum]. Oxidation of 6-exomethylene simvastatin to 6-beta-hydroxy methyl simvastatin, encoded by Cyp2c29.
- 6'-exomethylene-simvastatin-lactone form [endoplasmic_reticulum] + H2O [endoplasmic_reticulum] + H+ [endoplasmic_reticulum] + NADPH [endoplasmic_reticulum] + Oxygen [endoplasmic_reticulum] + 0.126695 prot_P56656 [cytoplasm] -> 6'-beta-hydroxy-methyl-simvastatin-lactone form [endoplasmic_reticulum] + Hydrogen Peroxide [endoplasmic_reticulum] + NADP+ [endoplasmic_reticulum]. Oxidation of 6-exomethylene simvastatin to 6-beta-hydroxy methyl simvastatin, encoded by Cyp2c39.
- 6'-exomethylene-simvastatin-lactone form [endoplasmic_reticulum] + H2O [endoplasmic_reticulum] + H+ [endoplasmic_reticulum] + NADPH [endoplasmic_reticulum] + Oxygen [endoplasmic_reticulum] + 10.2836 prot_Q91W87 [cytoplasm] -> 6'-beta-hydroxy-methyl-simvastatin-lactone form [endoplasmic_reticulum] + Hydrogen Peroxide [endoplasmic_reticulum] + NADP+ [endoplasmic_reticulum]. Oxidation of 6-exomethylene simvastatin to 6-beta-hydroxy methyl simvastatin, encoded by Cyp2d22.
- 6'-exomethylene-simvastatin-lactone form [endoplasmic_reticulum] + H2O [endoplasmic_reticulum] + H+ [endoplasmic_reticulum] + NADPH [endoplasmic_reticulum] + Oxygen [endoplasmic_reticulum] + 0.526455 prot_Q3UW87 [cytoplasm] -> 6'-beta-hydroxy-methyl-simvastatin-lactone form [endoplasmic_reticulum] + Hydrogen Peroxide [endoplasmic_reticulum] + NADP+ [endoplasmic_reticulum]. Oxidation of 6-exomethylene simvastatin to 6-beta-hydroxy methyl simvastatin, encoded by Cyp3a13.
- 6'-exomethylene-simvastatin-lactone form [endoplasmic_reticulum] + H2O [endoplasmic_reticulum] + H+ [endoplasmic_reticulum] + NADPH [endoplasmic_reticulum] + Oxygen [endoplasmic_reticulum] + 0.357375 prot_Q2KHL4 [cytoplasm] -> 6'-beta-hydroxy-methyl-simvastatin-lactone form [endoplasmic_reticulum] + Hydrogen Peroxide [endoplasmic_reticulum] + NADP+ [endoplasmic_reticulum]. Oxidation of 6-exomethylene simvastatin to 6-beta-hydroxy methyl simvastatin, encoded by Cyp3a16.
- 6'-exomethylene-simvastatin-lactone form [endoplasmic_reticulum] + H2O [endoplasmic_reticulum] + H+ [endoplasmic_reticulum] + NADPH [endoplasmic_reticulum] + Oxygen [endoplasmic_reticulum] + 3.34191 prot_Q9EQW4 [cytoplasm] -> 6'-beta-hydroxy-methyl-simvastatin-lactone form [endoplasmic_reticulum] + Hydrogen Peroxide [endoplasmic_reticulum] + NADP+ [endoplasmic_reticulum]. Oxidation of 6-exomethylene simvastatin to 6-beta-hydroxy methyl simvastatin, encoded by Cyp3a44.
- 6'-exomethylene-simvastatin-lactone form [endoplasmic_reticulum] + H2O [endoplasmic_reticulum] + H+ [endoplasmic_reticulum] + NADPH [endoplasmic_reticulum] + Oxygen [endoplasmic_reticulum] + 0.304686 prot_Q3UEN8 [cytoplasm] -> 6'-beta-hydroxy-methyl-simvastatin-lactone form [endoplasmic_reticulum] + Hydrogen Peroxide [endoplasmic_reticulum] + NADP+ [endoplasmic_reticulum]. Oxidation of 6-exomethylene simvastatin to 6-beta-hydroxy methyl simvastatin, encoded by Cyp3a11.
- 6'-exomethylene-simvastatin-lactone form [endoplasmic_reticulum] + H2O [endoplasmic_reticulum] + H+ [endoplasmic_reticulum] + NADPH [endoplasmic_reticulum] + Oxygen [endoplasmic_reticulum] + 0.228801 prot_A0A0G2JE14 [cytoplasm] -> 6'-beta-hydroxy-methyl-simvastatin-lactone form [endoplasmic_reticulum] + Hydrogen Peroxide [endoplasmic_reticulum] + NADP+ [endoplasmic_reticulum]. Oxidation of 6-exomethylene simvastatin to 6-beta-hydroxy methyl simvastatin, encoded by Cyp3a59.
- 6'-exomethylene-simvastatin-lactone form [endoplasmic_reticulum] + H2O [endoplasmic_reticulum] + H+ [endoplasmic_reticulum] + NADPH [endoplasmic_reticulum] + Oxygen [endoplasmic_reticulum] + 1.23229 prot_D3YYZ0 [cytoplasm] -> 6'-beta-hydroxy-methyl-simvastatin-lactone form [endoplasmic_reticulum] + Hydrogen Peroxide [endoplasmic_reticulum] + NADP+ [endoplasmic_reticulum]. Oxidation of 6-exomethylene simvastatin to 6-beta-hydroxy methyl simvastatin, encoded by Cyp3a57.
- 6'-exomethylene-simvastatin-lactone form [endoplasmic_reticulum] + H2O [endoplasmic_reticulum] + H+ [endoplasmic_reticulum] + NADPH [endoplasmic_reticulum] + Oxygen [endoplasmic_reticulum] + 0.224103 prot_Q9JMA7 [cytoplasm] -> 6'-beta-hydroxy-methyl-simvastatin-lactone form [endoplasmic_reticulum] + Hydrogen Peroxide [endoplasmic_reticulum] + NADP+ [endoplasmic_reticulum]. Oxidation of 6-exomethylene simvastatin to 6-beta-hydroxy methyl simvastatin, encoded by Cyp3a41b.
- 6'-exomethylene-simvastatin-lactone form [endoplasmic_reticulum] + H2O [endoplasmic_reticulum] + H+ [endoplasmic_reticulum] + NADPH [endoplasmic_reticulum] + Oxygen [endoplasmic_reticulum] + 0.131597 prot_Q9JMA7 [cytoplasm] -> 6'-beta-hydroxy-methyl-simvastatin-lactone form [endoplasmic_reticulum] + Hydrogen Peroxide [endoplasmic_reticulum] + NADP+ [endoplasmic_reticulum]. Oxidation of 6-exomethylene simvastatin to 6-beta-hydroxy methyl simvastatin, encoded by Cyp3a41a.
- H+ [endoplasmic_reticulum] + NADPH [endoplasmic_reticulum] + Oxygen [endoplasmic_reticulum] + 0.127608 prot_P56655 [cytoplasm] + simvastatin lactone form [endoplasmic_reticulum] -> 6'-exomethylene-simvastatin-lactone form [endoplasmic_reticulum] + 2 H2O [endoplasmic_reticulum] + NADP+ [endoplasmic_reticulum]. Oxidation of simvastatin to 6-exomethylene lactone form, encoded by Cyp2c38.
- H+ [endoplasmic_reticulum] + NADPH [endoplasmic_reticulum] + Oxygen [endoplasmic_reticulum] + 0.126443 prot_Q64458 [cytoplasm] + simvastatin lactone form [endoplasmic_reticulum] -> 6'-exomethylene-simvastatin-lactone form [endoplasmic_reticulum] + 2 H2O [endoplasmic_reticulum] + NADP+ [endoplasmic_reticulum]. Oxidation of simvastatin to 6-exomethylene lactone form, encoded by Cyp2c29.
- H+ [endoplasmic_reticulum] + NADPH [endoplasmic_reticulum] + Oxygen [endoplasmic_reticulum] + 0.126695 prot_P56656 [cytoplasm] + simvastatin lactone form [endoplasmic_reticulum] -> 6'-exomethylene-simvastatin-lactone form [endoplasmic_reticulum] + 2 H2O [endoplasmic_reticulum] + NADP+ [endoplasmic_reticulum]. Oxidation of simvastatin to 6-exomethylene lactone form, encoded by Cyp2c39.
- H+ [endoplasmic_reticulum] + NADPH [endoplasmic_reticulum] + Oxygen [endoplasmic_reticulum] + 10.2836 prot_Q91W87 [cytoplasm] + simvastatin lactone form [endoplasmic_reticulum] -> 6'-exomethylene-simvastatin-lactone form [endoplasmic_reticulum] + 2 H2O [endoplasmic_reticulum] + NADP+ [endoplasmic_reticulum]. Oxidation of simvastatin to 6-exomethylene lactone form, encoded by Cyp2d22.
- H+ [endoplasmic_reticulum] + NADPH [endoplasmic_reticulum] + Oxygen [endoplasmic_reticulum] + 0.526455 prot_Q3UW87 [cytoplasm] + simvastatin lactone form [endoplasmic_reticulum] -> 6'-exomethylene-simvastatin-lactone form [endoplasmic_reticulum] + 2 H2O [endoplasmic_reticulum] + NADP+ [endoplasmic_reticulum]. Oxidation of simvastatin to 6-exomethylene lactone form, encoded by Cyp3a13.
- H+ [endoplasmic_reticulum] + NADPH [endoplasmic_reticulum] + Oxygen [endoplasmic_reticulum] + 0.357375 prot_Q2KHL4 [cytoplasm] + simvastatin lactone form [endoplasmic_reticulum] -> 6'-exomethylene-simvastatin-lactone form [endoplasmic_reticulum] + 2 H2O [endoplasmic_reticulum] + NADP+ [endoplasmic_reticulum]. Oxidation of simvastatin to 6-exomethylene lactone form, encoded by Cyp3a16.
- H+ [endoplasmic_reticulum] + NADPH [endoplasmic_reticulum] + Oxygen [endoplasmic_reticulum] + 3.34191 prot_Q9EQW4 [cytoplasm] + simvastatin lactone form [endoplasmic_reticulum] -> 6'-exomethylene-simvastatin-lactone form [endoplasmic_reticulum] + 2 H2O [endoplasmic_reticulum] + NADP+ [endoplasmic_reticulum]. Oxidation of simvastatin to 6-exomethylene lactone form, encoded by Cyp3a44.
- H+ [endoplasmic_reticulum] + NADPH [endoplasmic_reticulum] + Oxygen [endoplasmic_reticulum] + 0.304686 prot_Q3UEN8 [cytoplasm] + simvastatin lactone form [endoplasmic_reticulum] -> 6'-exomethylene-simvastatin-lactone form [endoplasmic_reticulum] + 2 H2O [endoplasmic_reticulum] + NADP+ [endoplasmic_reticulum]. Oxidation of simvastatin to 6-exomethylene lactone form, encoded by Cyp3a11.
- H+ [endoplasmic_reticulum] + NADPH [endoplasmic_reticulum] + Oxygen [endoplasmic_reticulum] + 0.228801 prot_A0A0G2JE14 [cytoplasm] + simvastatin lactone form [endoplasmic_reticulum] -> 6'-exomethylene-simvastatin-lactone form [endoplasmic_reticulum] + 2 H2O [endoplasmic_reticulum] + NADP+ [endoplasmic_reticulum]. Oxidation of simvastatin to 6-exomethylene lactone form, encoded by Cyp3a59.
- H+ [endoplasmic_reticulum] + NADPH [endoplasmic_reticulum] + Oxygen [endoplasmic_reticulum] + 1.23229 prot_D3YYZ0 [cytoplasm] + simvastatin lactone form [endoplasmic_reticulum] -> 6'-exomethylene-simvastatin-lactone form [endoplasmic_reticulum] + 2 H2O [endoplasmic_reticulum] + NADP+ [endoplasmic_reticulum]. Oxidation of simvastatin to 6-exomethylene lactone form, encoded by Cyp3a57.
- H+ [endoplasmic_reticulum] + NADPH [endoplasmic_reticulum] + Oxygen [endoplasmic_reticulum] + 0.224103 prot_Q9JMA7 [cytoplasm] + simvastatin lactone form [endoplasmic_reticulum] -> 6'-exomethylene-simvastatin-lactone form [endoplasmic_reticulum] + 2 H2O [endoplasmic_reticulum] + NADP+ [endoplasmic_reticulum]. Oxidation of simvastatin to 6-exomethylene lactone form, encoded by Cyp3a41b.
- H+ [endoplasmic_reticulum] + NADPH [endoplasmic_reticulum] + Oxygen [endoplasmic_reticulum] + 0.131597 prot_Q9JMA7 [cytoplasm] + simvastatin lactone form [endoplasmic_reticulum] -> 6'-exomethylene-simvastatin-lactone form [endoplasmic_reticulum] + 2 H2O [endoplasmic_reticulum] + NADP+ [endoplasmic_reticulum]. Oxidation of simvastatin to 6-exomethylene lactone form, encoded by Cyp3a41a.
- simvastatin lactone form [endoplasmic_reticulum] -> simvastatin lactone form [cytoplasm]. SMVitr (reversible), no gene assigned.
- ATP [cytoplasm] + H2O [cytoplasm] + 0.672299 prot_A0A0G2JF49 [cytoplasm] + simvastatin lactone form [cytoplasm] -> ADP [cytoplasm] + H+ [cytoplasm] + Orthophosphate [cytoplasm] + simvastatin lactone form [extracellular]. Efflux of simvastatin by P-gp from the enterocytes into lumen, encoded by Abcb1b.
- simvastatin lactone form [extracellular] -> simvastatin lactone form [cytoplasm]. Uptake of simvastatin by enterocytes, no gene assigned.
- simvastatin lactone form [cytoplasm] -> simvastatin lactone form [extracellular]. Uptake of simvastatin by enterocytes (reversible), no gene assigned.
- 0.0116487 prot_Q63886 [cytoplasm] + simvastatin dihydroxy acid form [endoplasmic_reticulum] + Uridine-5'-Diphosphate-Glucuronate [endoplasmic_reticulum] -> simvastatin-acyl-glucuronide [endoplasmic_reticulum] + Uridine Diphosphate [endoplasmic_reticulum]. Glucuronidation of the open acid form of simvastatin, encoded by Ugt1a1.
- H2O [endoplasmic_reticulum] + 0.103049 prot_P12265 [cytoplasm] + simvastatin-acyl-glucuronide [endoplasmic_reticulum] -> D-Glucuronate [endoplasmic_reticulum] + H+ [endoplasmic_reticulum] + simvastatin dihydroxy acid form [endoplasmic_reticulum]. Beta-glucuronidation of simvastatin-acyl-glucuronide to simvastatin dihydroxy acid form, encoded by Gusb.
- 0.0116948 prot_P70691 [cytoplasm] + simvastatin dihydroxy acid form [endoplasmic_reticulum] + Uridine-5'-Diphosphate-Glucuronate [endoplasmic_reticulum] -> simvastatin-acyl-glucuronide [endoplasmic_reticulum] + Uridine Diphosphate [endoplasmic_reticulum]. Glucuronidation of the open acid form of simvastatin, encoded by Ugt1a2.
- 0.912804 prot_standard [cytoplasm] + simvastatin-acyl-glucuronide [endoplasmic_reticulum] -> D-Glucuronate [endoplasmic_reticulum] + simvastatin lactone form [endoplasmic_reticulum]. Spontaneous conversion of glucuronide to lactone form of simvastatin, no gene assigned.
- ATP [cytoplasm] + H2O [cytoplasm] + 1.23715 prot_A0A0N4SWA2 [cytoplasm] + rosuvastatin [cytoplasm] -> ADP [cytoplasm] + H+ [cytoplasm] + Orthophosphate [cytoplasm] + rosuvastatin [extracellular]. Efflux of rosuvastatin by BCRP from the enterocytes into lumen, encoded by Abcg2.
- rosuvastatin [extracellular] -> rosuvastatin [cytoplasm]. Exit of rosuvastatin into hepatic vein (reversible), no gene assigned.
- rosuvastatin [cytoplasm] -> rosuvastatin [endoplasmic_reticulum]. RSVitr, no gene assigned.
- 0.912804 prot_standard [cytoplasm] + rosuvastatin [endoplasmic_reticulum] + 2 Uridine-5'-Diphosphate-Glucuronate [endoplasmic_reticulum] -> rosuvastatin-glucuronide [endoplasmic_reticulum] + 2 Uridine Diphosphate [endoplasmic_reticulum]. Glucuronidation of rosuvastatin in hepatocytes, no gene assigned.
- 0.912804 prot_standard [cytoplasm] + rosuvastatin-glucuronide [endoplasmic_reticulum] -> 2 D-Glucuronate [endoplasmic_reticulum] + rosuvastatin-5S-lactone [endoplasmic_reticulum]. Spontaneous conversion to rosuvastatin-5S-lactone in hepatocytes, no gene assigned.
- rosuvastatin-5S-lactone [endoplasmic_reticulum] -> rosuvastatin-5S-lactone [cytoplasm]. RSVLACitr (reversible), no gene assigned.
- rosuvastatin-5S-lactone [cytoplasm] -> rosuvastatin-5S-lactone [endoplasmic_reticulum]. RSVLACitr, no gene assigned.
- ATP [cytoplasm] + H2O [cytoplasm] + 0.694844 prot_A0A0N4SWA2 [cytoplasm] + rosuvastatin-5S-lactone [cytoplasm] -> ADP [cytoplasm] + H+ [cytoplasm] + Orthophosphate [cytoplasm] + rosuvastatin-5S-lactone [extracellular]. Efflux of rosuvastatin-5S-lactone into bile, encoded by Abcg2.
- 2 H2O + 1.55739 prot_Q99JS7 + rosuvastatin-5S-lactone -> 2 H+ + rosuvastatin in the cytoplasm. Conversion of lactone to open acid form of rosuvastatin, encoded by Pon3.
- rosuvastatin [cytoplasm] -> rosuvastatin [extracellular]. Exit of rosuvastatin into hepatic vein, no gene assigned.
- 2 H2O [endoplasmic_reticulum] + 0.912804 prot_standard [cytoplasm] + rosuvastatin-glucuronide [endoplasmic_reticulum] -> 2 D-Glucuronate [endoplasmic_reticulum] + 2 H+ [endoplasmic_reticulum] + rosuvastatin [endoplasmic_reticulum]. Beta-glucuronidase of rosuvastatin-glucuronide in hepatocytes, no gene assigned.
- rosuvastatin [endoplasmic_reticulum] -> rosuvastatin [cytoplasm]. RSVitr (reversible), no gene assigned.
- 0.912804 prot_standard + pravastatin -> 3-alpha-iso-pravastatin in the cytoplasm. Isomerization of pravastatin to 3-alpha-iso-pravastatin in hepatocytes, no gene assigned.
- 0.912804 prot_standard + pravastatin -> 6-epipravastatin in the cytoplasm. Isomerization of pravastatin to 6-epi-pravastatin in hepatocytes, no gene assigned.
- ATP [cytoplasm] + H2O [cytoplasm] + 8.18952 prot_Q9JL42 [cytoplasm] + pravastatin [cytoplasm] -> ADP [cytoplasm] + H+ [cytoplasm] + Orthophosphate [cytoplasm] + pravastatin [extracellular]. Pravastatin efflux into lumen for excretion into feces, encoded by Abcc2.
- H+ [extracellular] + pravastatin [extracellular] -> H+ [cytoplasm] + pravastatin [cytoplasm]. Uptake of pravastatin by enterocytes via proton coupled mechanism, no gene assigned.
- ATP [cytoplasm] + H2O [cytoplasm] + 3.24758 prot_A0A0N4SWA2 [cytoplasm] + pravastatin [cytoplasm] -> ADP [cytoplasm] + H+ [cytoplasm] + Orthophosphate [cytoplasm] + pravastatin [extracellular]. Pravastatin efflux into lumen for excretion into feces, encoded by Abcg2.
- pravastatin [extracellular] -> pravastatin [cytoplasm]. Pravastatin exit into portal blood (reversible), no gene assigned.
- H+ [cytoplasm] + pravastatin [cytoplasm] -> H+ [extracellular] + pravastatin [extracellular]. Uptake of pravastatin by enterocytes via proton coupled mechanism (reversible), no gene assigned.
- pravastatin [cytoplasm] -> pravastatin [endoplasmic_reticulum]. PVSitr, no gene assigned.
- H+ [endoplasmic_reticulum] + 2 NADPH [endoplasmic_reticulum] + 2 Oxygen [endoplasmic_reticulum] + 0.13059 prot_D3Z707 [cytoplasm] + pravastatin [endoplasmic_reticulum] -> 3'-alpha,5'beta-dihydroxy-pravastatin / 3'-alpha5'beta6'beta-trihydroxy pravastatin [endoplasmic_reticulum] + 2 H2O [endoplasmic_reticulum] + 2 NADP+ [endoplasmic_reticulum]. Conversion of pravastatin to 3-alpha-5-beta-dihydroxy pravastatin in entercoytes, encoded by Cyp3a25.
- H+ [endoplasmic_reticulum] + 2 NADPH [endoplasmic_reticulum] + 2 Oxygen [endoplasmic_reticulum] + 0.526455 prot_Q3UW87 [cytoplasm] + pravastatin [endoplasmic_reticulum] -> 3'-alpha,5'beta-dihydroxy-pravastatin / 3'-alpha5'beta6'beta-trihydroxy pravastatin [endoplasmic_reticulum] + 2 H2O [endoplasmic_reticulum] + 2 NADP+ [endoplasmic_reticulum]. Conversion of pravastatin to 3-alpha-5-beta-dihydroxy pravastatin in entercoytes, encoded by Cyp3a13.
- H+ [endoplasmic_reticulum] + 2 NADPH [endoplasmic_reticulum] + 2 Oxygen [endoplasmic_reticulum] + 0.357375 prot_Q2KHL4 [cytoplasm] + pravastatin [endoplasmic_reticulum] -> 3'-alpha,5'beta-dihydroxy-pravastatin / 3'-alpha5'beta6'beta-trihydroxy pravastatin [endoplasmic_reticulum] + 2 H2O [endoplasmic_reticulum] + 2 NADP+ [endoplasmic_reticulum]. Conversion of pravastatin to 3-alpha-5-beta-dihydroxy pravastatin in entercoytes, encoded by Cyp3a16.
- H+ [endoplasmic_reticulum] + 2 NADPH [endoplasmic_reticulum] + 2 Oxygen [endoplasmic_reticulum] + 3.34191 prot_Q9EQW4 [cytoplasm] + pravastatin [endoplasmic_reticulum] -> 3'-alpha,5'beta-dihydroxy-pravastatin / 3'-alpha5'beta6'beta-trihydroxy pravastatin [endoplasmic_reticulum] + 2 H2O [endoplasmic_reticulum] + 2 NADP+ [endoplasmic_reticulum]. Conversion of pravastatin to 3-alpha-5-beta-dihydroxy pravastatin in entercoytes, encoded by Cyp3a44.
- H+ [endoplasmic_reticulum] + 2 NADPH [endoplasmic_reticulum] + 2 Oxygen [endoplasmic_reticulum] + 0.304686 prot_Q3UEN8 [cytoplasm] + pravastatin [endoplasmic_reticulum] -> 3'-alpha,5'beta-dihydroxy-pravastatin / 3'-alpha5'beta6'beta-trihydroxy pravastatin [endoplasmic_reticulum] + 2 H2O [endoplasmic_reticulum] + 2 NADP+ [endoplasmic_reticulum]. Conversion of pravastatin to 3-alpha-5-beta-dihydroxy pravastatin in entercoytes, encoded by Cyp3a11.
- H+ [endoplasmic_reticulum] + 2 NADPH [endoplasmic_reticulum] + 2 Oxygen [endoplasmic_reticulum] + 0.228801 prot_A0A0G2JE14 [cytoplasm] + pravastatin [endoplasmic_reticulum] -> 3'-alpha,5'beta-dihydroxy-pravastatin / 3'-alpha5'beta6'beta-trihydroxy pravastatin [endoplasmic_reticulum] + 2 H2O [endoplasmic_reticulum] + 2 NADP+ [endoplasmic_reticulum]. Conversion of pravastatin to 3-alpha-5-beta-dihydroxy pravastatin in entercoytes, encoded by Cyp3a59.
- H+ [endoplasmic_reticulum] + 2 NADPH [endoplasmic_reticulum] + 2 Oxygen [endoplasmic_reticulum] + 1.23229 prot_D3YYZ0 [cytoplasm] + pravastatin [endoplasmic_reticulum] -> 3'-alpha,5'beta-dihydroxy-pravastatin / 3'-alpha5'beta6'beta-trihydroxy pravastatin [endoplasmic_reticulum] + 2 H2O [endoplasmic_reticulum] + 2 NADP+ [endoplasmic_reticulum]. Conversion of pravastatin to 3-alpha-5-beta-dihydroxy pravastatin in entercoytes, encoded by Cyp3a57.
- H+ [endoplasmic_reticulum] + 2 NADPH [endoplasmic_reticulum] + 2 Oxygen [endoplasmic_reticulum] + 0.224103 prot_Q9JMA7 [cytoplasm] + pravastatin [endoplasmic_reticulum] -> 3'-alpha,5'beta-dihydroxy-pravastatin / 3'-alpha5'beta6'beta-trihydroxy pravastatin [endoplasmic_reticulum] + 2 H2O [endoplasmic_reticulum] + 2 NADP+ [endoplasmic_reticulum]. Conversion of pravastatin to 3-alpha-5-beta-dihydroxy pravastatin in entercoytes, encoded by Cyp3a41b.
- H+ [endoplasmic_reticulum] + NADPH [endoplasmic_reticulum] + Oxygen [endoplasmic_reticulum] + 0.13059 prot_D3Z707 [cytoplasm] + pravastatin [endoplasmic_reticulum] -> 3'-S-hydroxy-pravastatin [endoplasmic_reticulum] + H2O [endoplasmic_reticulum] + NADP+ [endoplasmic_reticulum]. Oxidation of pravastatin to 3-hydroxy pravastatin in hepatocytes, encoded by Cyp3a25.
- H+ [endoplasmic_reticulum] + NADPH [endoplasmic_reticulum] + Oxygen [endoplasmic_reticulum] + 86.0407 prot_Q99N16 [cytoplasm] + pravastatin [endoplasmic_reticulum] -> 3'-S-hydroxy-pravastatin [endoplasmic_reticulum] + H2O [endoplasmic_reticulum] + NADP+ [endoplasmic_reticulum]. Oxidation of pravastatin to 3-hydroxy pravastatin in hepatocytes, encoded by Cyp4f18.
- H+ [endoplasmic_reticulum] + NADPH [endoplasmic_reticulum] + Oxygen [endoplasmic_reticulum] + 0.526455 prot_Q3UW87 [cytoplasm] + pravastatin [endoplasmic_reticulum] -> 3'-S-hydroxy-pravastatin [endoplasmic_reticulum] + H2O [endoplasmic_reticulum] + NADP+ [endoplasmic_reticulum]. Oxidation of pravastatin to 3-hydroxy pravastatin in hepatocytes, encoded by Cyp3a13.
- H+ [endoplasmic_reticulum] + NADPH [endoplasmic_reticulum] + Oxygen [endoplasmic_reticulum] + 0.357375 prot_Q2KHL4 [cytoplasm] + pravastatin [endoplasmic_reticulum] -> 3'-S-hydroxy-pravastatin [endoplasmic_reticulum] + H2O [endoplasmic_reticulum] + NADP+ [endoplasmic_reticulum]. Oxidation of pravastatin to 3-hydroxy pravastatin in hepatocytes, encoded by Cyp3a16.
- H+ [endoplasmic_reticulum] + NADPH [endoplasmic_reticulum] + Oxygen [endoplasmic_reticulum] + 3.34191 prot_Q9EQW4 [cytoplasm] + pravastatin [endoplasmic_reticulum] -> 3'-S-hydroxy-pravastatin [endoplasmic_reticulum] + H2O [endoplasmic_reticulum] + NADP+ [endoplasmic_reticulum]. Oxidation of pravastatin to 3-hydroxy pravastatin in hepatocytes, encoded by Cyp3a44.
- H+ [endoplasmic_reticulum] + NADPH [endoplasmic_reticulum] + Oxygen [endoplasmic_reticulum] + 0.304686 prot_Q3UEN8 [cytoplasm] + pravastatin [endoplasmic_reticulum] -> 3'-S-hydroxy-pravastatin [endoplasmic_reticulum] + H2O [endoplasmic_reticulum] + NADP+ [endoplasmic_reticulum]. Oxidation of pravastatin to 3-hydroxy pravastatin in hepatocytes, encoded by Cyp3a11.
- H+ [endoplasmic_reticulum] + NADPH [endoplasmic_reticulum] + Oxygen [endoplasmic_reticulum] + 0.228801 prot_A0A0G2JE14 [cytoplasm] + pravastatin [endoplasmic_reticulum] -> 3'-S-hydroxy-pravastatin [endoplasmic_reticulum] + H2O [endoplasmic_reticulum] + NADP+ [endoplasmic_reticulum]. Oxidation of pravastatin to 3-hydroxy pravastatin in hepatocytes, encoded by Cyp3a59.
- H+ [endoplasmic_reticulum] + NADPH [endoplasmic_reticulum] + Oxygen [endoplasmic_reticulum] + 1.23229 prot_D3YYZ0 [cytoplasm] + pravastatin [endoplasmic_reticulum] -> 3'-S-hydroxy-pravastatin [endoplasmic_reticulum] + H2O [endoplasmic_reticulum] + NADP+ [endoplasmic_reticulum]. Oxidation of pravastatin to 3-hydroxy pravastatin in hepatocytes, encoded by Cyp3a57.
- H+ [endoplasmic_reticulum] + NADPH [endoplasmic_reticulum] + Oxygen [endoplasmic_reticulum] + 0.224103 prot_Q9JMA7 [cytoplasm] + pravastatin [endoplasmic_reticulum] -> 3'-S-hydroxy-pravastatin [endoplasmic_reticulum] + H2O [endoplasmic_reticulum] + NADP+ [endoplasmic_reticulum]. Oxidation of pravastatin to 3-hydroxy pravastatin in hepatocytes, encoded by Cyp3a41b.
- H+ [endoplasmic_reticulum] + NADPH [endoplasmic_reticulum] + Oxygen [endoplasmic_reticulum] + 38.9534 prot_Q99N19 [cytoplasm] + pravastatin [endoplasmic_reticulum] -> 3'-S-hydroxy-pravastatin [endoplasmic_reticulum] + H2O [endoplasmic_reticulum] + NADP+ [endoplasmic_reticulum]. Oxidation of pravastatin to 3-hydroxy pravastatin in hepatocytes, encoded by Cyp4f13.
- 0.912804 prot_standard [cytoplasm] + pravastatin [endoplasmic_reticulum] + Uridine-5'-Diphosphate-Glucuronate [endoplasmic_reticulum] -> H+ [endoplasmic_reticulum] + pravastatin glucuronide [endoplasmic_reticulum] + Uridine Diphosphate [endoplasmic_reticulum]. Glucuronidation of pravastatin in hepatocytes, no gene assigned.
- pravastatin glucuronide [endoplasmic_reticulum] -> pravastatin glucuronide [cytoplasm]. PVSGLUCitr, no gene assigned.
- pravastatin glucuronide [cytoplasm] -> pravastatin glucuronide [endoplasmic_reticulum]. PVSGLUCitr (reversible), no gene assigned.
- ATP [cytoplasm] + H2O [cytoplasm] + 10.0781 prot_Q9JL42 [cytoplasm] + pravastatin glucuronide [cytoplasm] -> ADP [cytoplasm] + H+ [cytoplasm] + Orthophosphate [cytoplasm] + pravastatin glucuronide [extracellular]. Efflux of pravastatin glucuronide into bile, encoded by Abcc2.
- pravastatin glucuronide [extracellular] -> pravastatin glucuronide [cytoplasm]. Exit of pravastatin glucuronide into hepatic vein (reversible), no gene assigned.
- ATP [cytoplasm] + H2O [cytoplasm] + 4.48543 prot_A0A0N4SWA2 [cytoplasm] + pravastatin glucuronide [cytoplasm] -> ADP [cytoplasm] + H+ [cytoplasm] + Orthophosphate [cytoplasm] + pravastatin glucuronide [extracellular]. Efflux of pravastatin glucuronide into bile, encoded by Abcg2.
- ATP [cytoplasm] + H2O [cytoplasm] + 868.621 prot_Q9JL39 [cytoplasm] + pravastatin glucuronide [cytoplasm] -> ADP [cytoplasm] + H+ [cytoplasm] + Orthophosphate [cytoplasm] + pravastatin glucuronide [extracellular]. Efflux of pravastatin glucuronide into bile, encoded by Abcb11.
- pravastatin glucuronide [cytoplasm] -> pravastatin glucuronide [extracellular]. Exit of pravastatin glucuronide into hepatic vein, no gene assigned.
- pravastatin [endoplasmic_reticulum] -> pravastatin [cytoplasm]. PVSitr (reversible), no gene assigned.
- pravastatin [cytoplasm] -> pravastatin [extracellular]. Pravastatin exit into portal blood, no gene assigned.
- 2 H+ [endoplasmic_reticulum] + 2 NADPH [endoplasmic_reticulum] + 2 Oxygen [endoplasmic_reticulum] + 0.13059 prot_D3Z707 [cytoplasm] + pravastatin [endoplasmic_reticulum] -> Hydrogen Peroxide [endoplasmic_reticulum] + 2 NADP+ [endoplasmic_reticulum] + triol metabolite of pravastatin [endoplasmic_reticulum]. Formation of triol metabolite of pravastatin in hepatocytes, encoded by Cyp3a25.
- H+ [endoplasmic_reticulum] + NADPH [endoplasmic_reticulum] + Oxygen [endoplasmic_reticulum] + 0.13059 prot_D3Z707 [cytoplasm] + triol metabolite of pravastatin [endoplasmic_reticulum] -> 3-keto-5,6,-dihydroxy-pravastatin [endoplasmic_reticulum] + 2 H2O [endoplasmic_reticulum] + NADP+ [endoplasmic_reticulum]. Oxidation of triol metabolite to 3-keto-5,6,-dihydroxy-pravastatin in hepatocytes, encoded by Cyp3a25.

Subsystem: Drug metabolism